Aminobenzoate degradation in Parachlamydia acanthamoebae (strain UV7)
Subsystem of Path2Models BMID000000141806, a genome-scale metabolic model of Parachlamydia acanthamoebae (strain UV7). It holds 2 reactions and 3 genes.
The model assigns no subsystems; reactions are grouped by the KEGG pathway of their KEGG reaction, so a group may be only a fragment of its pathway. Arrows are two-way because the pipeline did not curate directions.

1. (S)-3-Hydroxybutanoyl-CoA hydro-lyase (MNXR1863_i), EC 4.2.1.-, 4.2.1.116, 4.2.1.17, 4.2.1.55
   H2O + crotonoyl-CoA(4-) ⇌ (S)-3-hydroxybutanoyl-CoA(4-)  (intracellular)
   Genes: PUV_07640 or PUV_22460

2. Benzoyl phosphate phosphohydrolase (MNXR59251_i), EC 3.6.1.7
   H2O + Benzoyl phosphate ⇌ 2 H(+) + benzoate + phosphate  (intracellular)
   Genes: PUV_08240

Genes: PUV_07640, PUV_22460, PUV_08240